sulfolactate degradation I in an organism or community that the file does not name
Subsystem of metaCycRxns (SysBioChalmers/RAVEN), a genome-scale metabolic model of an organism or community that the file does not name. It holds 3 reactions.

reaction | equation | compartment | EC | gene rule | PMID
(2R)-3-sulfolactate bisulfite-lyase (pyruvate-forming) | (2R)-3-Sulfolactate → H+ + Pyruvate + Sulfite | several | 4.4.1.24 | - | -
(R)-sulfolactate dehydrogenase (NADP+) | (2R)-3-Sulfolactate + NADP ⇌ 3-Sulfopyruvate + NADPH + H+ | several | 1.1.1.338 | - | -
(R)-2-Hydroxyacid:NAD+ oxidoreductase | (S)-3-Sulfolactate + NAD ⇌ 3-Sulfopyruvate + NADH + H+ | several | 1.1.1.310 | - | -